One subsystem of EC_HMR_wBiomass (SysBioChalmers/EnzymeConstrained_humanModels), a genome-scale metabolic model of Homo sapiens: 7 reactions.
The model file names no subsystems; reactions are grouped by the subsystem or pathway that their identifiers have in BiGG, VMH, KEGG or MetaCyc, so a group may be only a fragment of its pathway.

1. HMR_8561
   20-OH-LTB4 + O2 => 20-COOH-LTB4 + H2O  (endoplasmic reticulum)

2. HMR_8547
   H2O + leukotriene C4 => glycine + leukotriene F4  (cytosol)

3. (reversible)
   glycine + leukotriene F4 => H2O + leukotriene C4  (cytosol)

4. (reversible)
   glycine + leukotriene E4 => H2O + LTD4  (cytosol)

5. HMR_8552
   H2O + LTD4 => glycine + leukotriene E4  (cytosol)

6. (reversible)
   glutamate + leukotriene E4 => H2O + leukotriene F4  (cytosol)

7. HMR_8549
   H2O + leukotriene F4 => glutamate + leukotriene E4  (cytosol)

Subsystem: Eicosanoid metabolism